Pathway: Microbial metabolism in diverse environments - Vibrio kanaloae (part 2 of 2)
KEGG pathway vka01120
Organism: Vibrio kanaloae (Prokaryotes > Bacteria > other Gammaproteobacteria > Vibrio)
Projected from a reference pathway through KEGG orthologs, so not all of it need apply to this organism.

Further reactions:
- (S)-Malate <=> Glyoxylate. (S)-Malate + CoA <=> Acetyl-CoA + H2O + Glyoxylate (R00472, EC 2.3.3.9). Catalysed by malate synthase: BTD91_16615, BTD91_18360.
- Pyruvate <=> Phosphoenolpyruvate. ATP + Pyruvate <=> ADP + Phosphoenolpyruvate (R00200, EC 2.7.1.40). Catalysed by pyruvate kinase: pyk (BTD91_01400), pykF (BTD91_04460).
- Phosphonoacetaldehyde <=> Acetaldehyde. Phosphonoacetaldehyde + H2O <=> Acetaldehyde + Orthophosphate (R00747, EC 3.11.1.1). Catalysed by phosphonoacetaldehyde hydrolase: BTD91_15440.
- Pyruvate <=> Acetyl-CoA. Pyruvate + CoA + NAD+ <=> Acetyl-CoA + CO2 + NADH + H+ (R00209, EC 1.2.1.104). Catalysed by pyruvate dehydrogenase E1 component: aceE (BTD91_09110); dihydrolipoyl dehydrogenase: BTD91_07585, lpdA (BTD91_09120); pyruvate dehydrogenase E2 component (dihydrolipoyllysine-residue acetyltransferase): aceF (BTD91_09115).
- Pyruvate <=> Acetyl-CoA. Acetyl-CoA + Formate <=> CoA + Pyruvate (R00212, EC 2.3.1.54). Catalysed by formate C-acetyltransferase: pflB (BTD91_01330).
- Succinate semialdehyde <=> Succinate. Succinate semialdehyde + NAD+ + H2O <=> Succinate + NADH + H+ (R00713, EC 1.2.1.16). Catalysed by succinate-semialdehyde dehydrogenase / glutarate-semialdehyde dehydrogenase: BTD91_16545, BTD91_18365.
- Succinate semialdehyde <=> Succinate. Succinate semialdehyde + NADP+ + H2O <=> Succinate + NADPH + H+ (R00714, EC 1.2.1.16, 1.2.1.79). Catalysed by succinate-semialdehyde dehydrogenase / glutarate-semialdehyde dehydrogenase: BTD91_16545, BTD91_18365.
- L-Glutamate <=> L-Glutamine. 2 L-Glutamate + NADP+ <=> L-Glutamine + 2-Oxoglutarate + NADPH + H+ (R00114, EC 1.4.1.13). Catalysed by glutamate synthase (NADPH) large chain: gltB; glutamate synthase (NADPH) small chain: BTD91_03985, BTD91_03995.
- L-Glutamate <=> 2-Oxoglutarate. L-Glutamate + NAD+ + H2O <=> 2-Oxoglutarate + Ammonia + NADH + H+ (R00243, EC 1.4.1.2). Catalysed by glutamate dehydrogenase: BTD91_14135.
- 2-Oxoglutarate <=> Succinyl-CoA. 2-Oxoglutarate + CoA + NAD+ <=> Succinyl-CoA + CO2 + NADH + H+ (R08549, EC 1.2.1.105). Catalysed by 2-oxoglutarate dehydrogenase E1 component: sucA (BTD91_02205); dihydrolipoyl dehydrogenase: BTD91_07585, lpdA; 2-oxoglutarate dehydrogenase E2 component (dihydrolipoamide succinyltransferase): odhB (BTD91_02200).
- 4-Aminobutanoate <=> Succinate semialdehyde. 4-Aminobutanoate + 2-Oxoglutarate <=> Succinate semialdehyde + L-Glutamate (R01648, EC 2.6.1.19). Catalysed by 4-aminobutyrate aminotransferase / (S)-3-amino-2-methylpropionate transaminase / 5-aminovalerate transaminase: gabT.
- L-Glutamate <=> L-Glutamyl-tRNA(Glu). tRNA(Glu) + L-Glutamate + ATP <=> L-Glutamyl-tRNA(Glu) + Diphosphate + AMP (R05578, EC 6.1.1.17). Catalysed by glutamyl-tRNA synthetase: gltX (BTD91_10340).
- L-Glutamyl-tRNA(Glu) <=> (S)-4-Amino-5-oxopentanoate. L-Glutamyl-tRNA(Glu) + NADPH + H+ <=> (S)-4-Amino-5-oxopentanoate + tRNA(Glu) + NADP+ (R04109, EC 1.2.1.70). Catalysed by glutamyl-tRNA reductase: hemA (BTD91_10245).
- (S)-4-Amino-5-oxopentanoate <=> 5-Aminolevulinate. 5-Aminolevulinate <=> (S)-4-Amino-5-oxopentanoate (R02272, EC 5.4.3.8). Catalysed by glutamate-1-semialdehyde 2,1-aminomutase: hemL (BTD91_09305).
- 5-Aminolevulinate <=> Porphobilinogen. 2 5-Aminolevulinate <=> Porphobilinogen + 2 H2O (R00036, EC 4.2.1.24). Catalysed by porphobilinogen synthase: hemB (BTD91_05895).
- Porphobilinogen <=> Hydroxymethylbilane. 4 Porphobilinogen + H2O <=> Hydroxymethylbilane + 4 Ammonia (R00084, EC 2.5.1.61). Catalysed by hydroxymethylbilane synthase: hemC (BTD91_06790).
- Hydroxymethylbilane <=> Uroporphyrinogen III. Hydroxymethylbilane <=> Uroporphyrinogen III + H2O (R03165, EC 4.2.1.75). Catalysed by uroporphyrinogen-III synthase: BTD91_06785.
- Uroporphyrinogen III <=> Precorrin 2. 2 S-Adenosyl-L-methionine + Uroporphyrinogen III <=> 2 S-Adenosyl-L-homocysteine + Precorrin 2 (R03194, EC 2.1.1.107). Catalysed by uroporphyrin-III C-methyltransferase: cobA (BTD91_19855); uroporphyrin-III C-methyltransferase: BTD91_06780.
- Isocitrate <=> Glyoxylate. Isocitrate <=> Succinate + Glyoxylate (R00479, EC 4.1.3.1). Catalysed by isocitrate/methylisocitrate lyase: BTD91_18350.
- 3-Phospho-D-glycerate <=> 3-Phosphonooxypyruvate. 3-Phospho-D-glycerate + NAD+ <=> 3-Phosphonooxypyruvate + NADH + H+ (R01513, EC 1.1.1.95). Catalysed by D-3-phosphoglycerate dehydrogenase / 2-oxoglutarate reductase: serA (BTD91_08620), BTD91_13650.
- Glycerone phosphate <=> Methylglyoxal. Glycerone phosphate <=> Methylglyoxal + Orthophosphate (R01016, EC 4.2.3.3). Catalysed by methylglyoxal synthase: BTD91_14895.
- D-Ribose 5-phosphate <=> 5-Phospho-alpha-D-ribose 1-diphosphate. ATP + D-Ribose 5-phosphate <=> AMP + 5-Phospho-alpha-D-ribose 1-diphosphate (R01049, EC 2.7.6.1). Catalysed by ribose-phosphate pyrophosphokinase: BTD91_10230.
- L-Lysine <=> N6-Hydroxy-L-lysine. L-Lysine + Oxygen + NADPH + H+ <=> N6-Hydroxy-L-lysine + NADP+ + H2O (R00448, EC 1.14.13.59). Catalysed by lysine N6-hydroxylase: BTD91_15885.
- N6-Hydroxy-L-lysine <=> N6-Acetyl-N6-hydroxy-L-lysine. Acetyl-CoA + N6-Hydroxy-L-lysine <=> CoA + N6-Acetyl-N6-hydroxy-L-lysine (R03168, EC 2.3.1.102). Catalysed by acetyl CoA:N6-hydroxylysine acetyl transferase: BTD91_15895.
- N6-Acetyl-N6-hydroxy-L-lysine <=> N2-Citryl-N6-acetyl-N6-hydroxy-L-lysine. Citrate + N6-Acetyl-N6-hydroxy-L-lysine + ATP <=> N2-Citryl-N6-acetyl-N6-hydroxy-L-lysine + AMP + Diphosphate (R10090, EC 6.3.2.38). Catalysed by N2-citryl-N6-acetyl-N6-hydroxylysine synthase: BTD91_15900.
- N2-Citryl-N6-acetyl-N6-hydroxy-L-lysine <=> Aerobactin. N2-Citryl-N6-acetyl-N6-hydroxy-L-lysine + N6-Acetyl-N6-hydroxy-L-lysine + ATP <=> Aerobactin + AMP + Diphosphate (R10091, EC 6.3.2.39). Catalysed by aerobactin synthase: BTD91_15890.
- Glutaconyl-1-CoA <=> Crotonoyl-CoA. Glutaconyl-1-CoA <=> Crotonoyl-CoA + CO2 (R03028, EC 1.3.8.6, 7.2.4.5). Catalysed by carboxybiotin decarboxylase: BTD91_08990.
- L-Serine <=> O-Acetyl-L-serine. L-Serine + Acetyl-CoA <=> O-Acetyl-L-serine + CoA (R00586, EC 2.3.1.30). Catalysed by serine O-acetyltransferase: cysE (BTD91_05480).
- Hydrogen sulfide + O-Acetyl-L-serine <=> Acetate + L-Cysteine. O-Acetyl-L-serine + Hydrogen sulfide <=> L-Cysteine + Acetate (R00897, EC 2.5.1.47). Catalysed by cysteine synthase: cysK (BTD91_02495).
- L-Serine <=> 5,10-Methylenetetrahydromethanopterin. L-Serine + 5,6,7,8-Tetrahydromethanopterin <=> 5,10-Methylenetetrahydromethanopterin + Glycine + H2O (R09099, EC 2.1.2.1). Catalysed by glycine hydroxymethyltransferase: BTD91_02905, BTD91_20540.
- 2-Phospho-D-glycerate <=> 3-Phospho-D-glycerate (R01518, EC 5.4.2.12). Catalysed by 2,3-bisphosphoglycerate-independent phosphoglycerate mutase: gpmM (BTD91_05275).
- alpha-D-Glucose 6-phosphate <=> beta-D-Fructose 6-phosphate (R02740, EC 5.3.1.9). Catalysed by glucose-6-phosphate isomerase: pgi.
- Homogentisate <=> 4-Maleylacetoacetate. Homogentisate + Oxygen <=> 4-Maleylacetoacetate (R02519, EC 1.13.11.5). Catalysed by homogentisate 1,2-dioxygenase: BTD91_17220.
- 4-Maleylacetoacetate <=> 4-Fumarylacetoacetate (R03181, EC 5.2.1.2). Catalysed by maleylacetoacetate isomerase: maiA (BTD91_17210).
- 4-Hydroxybenzoate <=> Phenol. 4-Hydroxybenzoate <=> Phenol + CO2 (R01238, EC 4.1.1.61). Catalysed by flavin prenyltransferase: BTD91_08100.
- Formate <=> CO2. Formate + NAD+ <=> H+ + CO2 + NADH (R00519, EC 1.17.1.9). Catalysed by formate dehydrogenase major subunit: fdhF (BTD91_01115), BTD91_13910; formate dehydrogenase iron-sulfur subunit: BTD91_13915; formate dehydrogenase subunit gamma: BTD91_13920.
- S-(Hydroxymethyl)glutathione <=> S-Formylglutathione. S-(Hydroxymethyl)glutathione + NAD+ <=> S-Formylglutathione + NADH + H+ (R06983, EC 1.1.1.284). Catalysed by S-(hydroxymethyl)glutathione dehydrogenase / alcohol dehydrogenase: BTD91_16330.
- S-Formylglutathione <=> Formate. S-Formylglutathione + H2O <=> Formate + Glutathione (R00527, EC 3.1.2.12). Catalysed by S-formylglutathione hydrolase: fghA (BTD91_16335).
- Methylamine <=> N-Methyl-L-glutamate. Methylamine + L-Glutamate <=> Ammonia + N-Methyl-L-glutamate (R01586, EC 2.1.1.21). Catalysed by methylamine---glutamate N-methyltransferase subunit C: BTD91_11220.
- D-Gluconic acid <=> 6-Phospho-D-gluconate. ATP + D-Gluconic acid <=> ADP + 6-Phospho-D-gluconate (R01737, EC 2.7.1.12). Catalysed by gluconokinase: BTD91_15375.
- L-Aspartate 4-semialdehyde <=> (2S,4S)-4-Hydroxy-2,3,4,5-tetrahydrodipicolinate. L-Aspartate 4-semialdehyde + Pyruvate <=> (2S,4S)-4-Hydroxy-2,3,4,5-tetrahydrodipicolinate + H2O (R10147, EC 4.3.3.7). Catalysed by 4-hydroxy-tetrahydrodipicolinate synthase: dapA (BTD91_02590).
- 5-Hydroxyectoine <=> (2S,3S)-2-Acetamido-3-hydroxy-4-aminobutyrate. 5-Hydroxyectoine + H2O <=> (2S,3S)-2-Acetamido-3-hydroxy-4-aminobutyrate (R13638, EC 3.5.4.44). Catalysed by ectoine hydrolase: BTD91_20440.
- (2S,3S)-2-Acetamido-3-hydroxy-4-aminobutyrate <=> 4-Amino-L-allothreonine. (2S,3S)-2-Acetamido-3-hydroxy-4-aminobutyrate + H2O <=> 4-Amino-L-allothreonine + Acetate (R13639, EC 3.5.1.125). Catalysed by N2-acetyl-L-2,4-diaminobutanoate deacetylase: doeB.
- 3-Hydroxypimeloyl-CoA <=> 3-Oxopimeloyl-CoA. 3-Hydroxypimeloyl-CoA + NAD+ <=> 3-Oxopimeloyl-CoA + NADH + H+ (R05305, EC 1.1.1.35). Catalysed by 3-hydroxyacyl-CoA dehydrogenase / enoyl-CoA hydratase / 3-hydroxybutyryl-CoA epimerase: fadJ; 3-hydroxyacyl-CoA dehydrogenase / enoyl-CoA hydratase / 3-hydroxybutyryl-CoA epimerase / enoyl-CoA isomerase: fadB.
- 3-Oxopimeloyl-CoA <=> Glutaryl-CoA. 3-Oxopimeloyl-CoA + CoA <=> Glutaryl-CoA + Acetyl-CoA (R05586, EC 2.3.1.16). Catalysed by acetyl-CoA acyltransferase: fadA, fadI.
- Xanthine <=> Urate. Xanthine + NAD+ + H2O <=> Urate + NADH + H+ (R02103, EC 1.17.1.4). Catalysed by xanthine dehydrogenase small subunit: xdhA (BTD91_16455); xanthine dehydrogenase large subunit: xdhB (BTD91_16460).
- 5-Hydroxyisourate <=> 5-Hydroxy-2-oxo-4-ureido-2,5-dihydro-1H-imidazole-5-carboxylate. 5-Hydroxyisourate + H2O <=> 5-Hydroxy-2-oxo-4-ureido-2,5-dihydro-1H-imidazole-5-carboxylate (R06601, EC 3.5.2.17). Catalysed by 5-hydroxyisourate hydrolase: uraH (BTD91_16520).
- (S)-Allantoin <=> Allantoate. (S)-Allantoin + H2O <=> Allantoate (R02425, EC 3.5.2.5). Catalysed by allantoinase: puuE (BTD91_16515).
- Allantoate <=> (S)-Ureidoglycolate + Urea. Allantoate + H2O <=> (S)-Ureidoglycolate + Urea (R02422, EC 3.5.3.4). Catalysed by allantoicase: alc (BTD91_16505).
- Urea <=> HCO3- + Ammonia. Urea + 2 H2O <=> HCO3- + 2 Ammonia (R13420, EC 3.5.1.5). Catalysed by urease subunit alpha: ureC (BTD91_03225); urease subunit beta: BTD91_03230; urease subunit gamma: ureA (BTD91_03235).
- Ammonia <=> L-Glutamine. ATP + L-Glutamate + Ammonia <=> ADP + Orthophosphate + L-Glutamine (R00253, EC 6.3.1.2). Catalysed by glutamine synthetase: glnA (BTD91_05825).
- Dimethyl sulfide <=> Dimethyl sulfoxide. Dimethyl sulfide + Menaquinone + H2O <=> Dimethyl sulfoxide + Menaquinol (R09501, EC 1.8.5.3). Catalysed by anaerobic dimethyl sulfoxide reductase subunit A: BTD91_00690; anaerobic dimethyl sulfoxide reductase subunit B: dmsB (BTD91_00695); anaerobic dimethyl sulfoxide reductase subunit C: BTD91_00700.
- 3'-Phosphoadenylyl sulfate <=> Adenylyl sulfate. 3'-Phosphoadenylyl sulfate + H2O <=> Adenylyl sulfate + Orthophosphate (R00508, EC 3.1.3.7). Catalysed by 3'(2'), 5'-bisphosphate nucleotidase: cysQ (BTD91_05710).
- O-Succinyl-L-homoserine + Hydrogen sulfide <=> L-Homocysteine + Succinate (R01288, EC 2.5.1.48). Catalysed by cystathionine gamma-synthase: BTD91_07525.
- Methanethiol <=> Dimethyl sulfide. S-Adenosyl-L-methionine + Methanethiol <=> S-Adenosyl-L-homocysteine + Dimethyl sulfide (R11546, EC 2.1.1.334). Catalysed by methanethiol S-methyltransferase: BTD91_20750.
- Thiosulfate <=> Sulfite. Thiosulfate + Cyanide ion <=> Sulfite + Thiocyanate (R01931, EC 2.8.1.1). Catalysed by thiosulfate/3-mercaptopyruvate sulfurtransferase: BTD91_19270; thiosulfate sulfurtransferase: glpE (BTD91_06950); thiosulfate sulfurtransferase: BTD91_00645.
- Thiosulfate <=> Tetrathionate. Tetrathionate + 2 e- <=> 2 Thiosulfate (R10150). Catalysed by tetrathionate reductase subunit A: ttrA (BTD91_18020); tetrathionate reductase subunit B: BTD91_18030; tetrathionate reductase subunit C: nrfD (BTD91_18025).
- Carbamoyl phosphate <=> Ammonia + CO2. ATP + Ammonia + HCO3- <=> ADP + Carbamoyl phosphate + H2O (R00150, EC 2.7.2.2). Catalysed by carbamate kinase: arcC (BTD91_07375).
- D-Glucose 1-phosphate <=> UDP-glucose. UTP + D-Glucose 1-phosphate <=> Diphosphate + UDP-glucose (R00289, EC 2.7.7.9). Catalysed by UTP--glucose-1-phosphate uridylyltransferase: galU (BTD91_04800).
- UDP-glucose <=> UDP-glucuronate. UDP-glucose + H2O + 2 NAD+ <=> UDP-glucuronate + 2 NADH + 2 H+ (R00286, EC 1.1.1.22). Catalysed by UDPglucose 6-dehydrogenase: BTD91_05295, BTD91_05495.
- O-Phospho-L-serine <=> L-Serine. O-Phospho-L-serine + H2O <=> L-Serine + Orthophosphate (R00582, EC 3.1.3.3). Catalysed by phosphoserine phosphatase: serB (BTD91_09525).
- (R)-Lactate <=> Pyruvate. (R)-Lactate + NAD+ <=> Pyruvate + NADH + H+ (R00704, EC 1.1.1.28). Catalysed by D-lactate dehydrogenase: BTD91_17945.
- Ethanol <=> Acetaldehyde. Ethanol + NAD+ <=> Acetaldehyde + NADH + H+ (R00754, EC 1.1.1.1). Catalysed by S-(hydroxymethyl)glutathione dehydrogenase / alcohol dehydrogenase: BTD91_16330; acetaldehyde dehydrogenase / alcohol dehydrogenase: adhE; alcohol dehydrogenase: yiaY (BTD91_14980).
- D-Fructose 1-phosphate <=> Glycerone phosphate. D-Fructose 1-phosphate <=> Glycerone phosphate + D-Glyceraldehyde (R02568, EC 4.1.2.13). Catalysed by fructose-bisphosphate aldolase, class II: fbaA.
- alpha-D-Glucose <=> beta-D-Glucose (R01602, EC 5.1.3.3). Catalysed by aldose 1-epimerase: galM (BTD91_03160), galM (BTD91_17505).
- D-Glucose 1-phosphate <=> alpha-D-Glucose 6-phosphate (R00959, EC 5.4.2.2). Catalysed by phosphoglucomutase: pgm (BTD91_02245).
- Butanal <=> Butanoyl-CoA. Butanal + CoA + NAD+ <=> Butanoyl-CoA + NADH + H+ (R01172, EC 1.2.1.10). Catalysed by acetaldehyde dehydrogenase / alcohol dehydrogenase: adhE.
- Butanoyl-CoA <=> Crotonoyl-CoA. Butanoyl-CoA + NAD+ <=> Crotonoyl-CoA + NADH + H+ (R01171, EC 1.3.1.44). Catalysed by enoyl-[acyl-carrier protein] reductase / trans-2-enoyl-CoA reductase (NAD+): BTD91_12340, BTD91_20255.
- Benzoyl phosphate <=> Benzoate. Benzoyl phosphate + H2O <=> Benzoate + Orthophosphate (R01421, EC 3.6.1.7). Catalysed by acylphosphatase: yccX (BTD91_14255).
- Pyridoxamine <=> Pyridoxal. Pyridoxamine + H2O + Oxygen <=> Pyridoxal + Ammonia + Hydrogen peroxide (R01710, EC 1.4.3.5). Catalysed by pyridoxamine 5'-phosphate oxidase: pdxH (BTD91_17355).
- Pyridoxine <=> Pyridoxal. Pyridoxine + Oxygen <=> Pyridoxal + Hydrogen peroxide (R01711, EC 1.4.3.5). Catalysed by pyridoxamine 5'-phosphate oxidase: pdxH.
- L-Homoserine <=> O-Phospho-L-homoserine. ATP + L-Homoserine <=> ADP + O-Phospho-L-homoserine (R01771, EC 2.7.1.39). Catalysed by homoserine kinase: thrB (BTD91_03935).
- O-Phospho-L-homoserine <=> L-Threonine. O-Phospho-L-homoserine + H2O <=> L-Threonine + Orthophosphate (R01466, EC 4.2.3.1). Catalysed by threonine synthase: thrC (BTD91_03930).
- L-Threonine <=> Glycine. L-Threonine <=> Glycine + Acetaldehyde (R00751, EC 4.1.2.48). Catalysed by threonine aldolase: ltaE (BTD91_19745).
- L-Homoserine <=> L-Aspartate 4-semialdehyde. L-Homoserine + NAD+ <=> L-Aspartate 4-semialdehyde + NADH + H+ (R01773, EC 1.1.1.3). Catalysed by bifunctional aspartokinase / homoserine dehydrogenase 1: thrA; bifunctional aspartokinase / homoserine dehydrogenase 2: BTD91_07530.
- L-Homoserine <=> L-Aspartate 4-semialdehyde. L-Homoserine + NADP+ <=> L-Aspartate 4-semialdehyde + NADPH + H+ (R01775, EC 1.1.1.3). Catalysed by bifunctional aspartokinase / homoserine dehydrogenase 1: thrA; bifunctional aspartokinase / homoserine dehydrogenase 2: BTD91_07530.
- L-Homoserine <=> O-Succinyl-L-homoserine. Succinyl-CoA + L-Homoserine <=> CoA + O-Succinyl-L-homoserine (R01777, EC 2.3.1.46). Catalysed by homoserine O-succinyltransferase/O-acetyltransferase: metA (BTD91_13090).
- Trimethylamine N-oxide <=> Trimethylamine. Trimethylamine + 2 Ferricytochrome c + H2O <=> Trimethylamine N-oxide + 2 Ferrocytochrome c + 2 H+ (R02560, EC 1.7.2.3). Catalysed by trimethylamine-N-oxide reductase (cytochrome c): torA (BTD91_11730).
- N-Succinyl-LL-2,6-diaminoheptanedioate <=> LL-2,6-Diaminoheptanedioate. N-Succinyl-LL-2,6-diaminoheptanedioate + H2O <=> Succinate + LL-2,6-Diaminoheptanedioate (R02734, EC 3.5.1.18). Catalysed by succinyl-diaminopimelate desuccinylase: dapE (BTD91_02570).
- LL-2,6-Diaminoheptanedioate <=> meso-2,6-Diaminoheptanedioate (R02735, EC 5.1.1.7). Catalysed by diaminopimelate epimerase: dapF (BTD91_06815).
- meso-2,6-Diaminoheptanedioate <=> L-Lysine. meso-2,6-Diaminoheptanedioate <=> L-Lysine + CO2 (R00451, EC 4.1.1.20). Catalysed by diaminopimelate decarboxylase: lysA (BTD91_06810).
- D-Fructose <=> D-Fructose 1-phosphate. Protein N(pi)-phospho-L-histidine + D-Fructose <=> Protein histidine + D-Fructose 1-phosphate (R03232, EC 2.7.1.202). Catalysed by fructose PTS system EIIBC or EIIC component: fruA (BTD91_14835).
- 2-Carboxy-2,5-dihydro-5-oxofuran-2-acetate <=> 2-Oxo-2,3-dihydrofuran-5-acetate. 2-Carboxy-2,5-dihydro-5-oxofuran-2-acetate <=> 2-Oxo-2,3-dihydrofuran-5-acetate + CO2 (R03470, EC 4.1.1.44). Catalysed by 4-carboxymuconolactone decarboxylase: BTD91_16480.
- 7-Methyl-3-oxo-6-octenoyl-CoA <=> 5-Methylhex-4-enoyl-CoA + Acetyl-CoA. 7-Methyl-3-oxo-6-octenoyl-CoA + CoA <=> 5-Methylhex-4-enoyl-CoA + Acetyl-CoA (R08091, EC 2.3.1.16). Catalysed by acetyl-CoA acyltransferase: fadA, fadI.
- (2E)-5-Methylhexa-2,4-dienoyl-CoA <=> 3-Hydroxy-5-methylhex-4-enoyl-CoA. (2E)-5-Methylhexa-2,4-dienoyl-CoA + H2O <=> 3-Hydroxy-5-methylhex-4-enoyl-CoA (R08093, EC 4.2.1.17). Catalysed by 3-hydroxyacyl-CoA dehydrogenase / enoyl-CoA hydratase / 3-hydroxybutyryl-CoA epimerase: fadJ; 3-hydroxyacyl-CoA dehydrogenase / enoyl-CoA hydratase / 3-hydroxybutyryl-CoA epimerase / enoyl-CoA isomerase: fadB.
- 3-Hydroxy-5-methylhex-4-enoyl-CoA <=> 5-Methyl-3-oxo-4-hexenoyl-CoA. 3-Hydroxy-5-methylhex-4-enoyl-CoA + NAD+ <=> 5-Methyl-3-oxo-4-hexenoyl-CoA + NADH + H+ (R08094, EC 1.1.1.35). Catalysed by 3-hydroxyacyl-CoA dehydrogenase / enoyl-CoA hydratase / 3-hydroxybutyryl-CoA epimerase: fadJ; 3-hydroxyacyl-CoA dehydrogenase / enoyl-CoA hydratase / 3-hydroxybutyryl-CoA epimerase / enoyl-CoA isomerase: fadB.
- 5-Methyl-3-oxo-4-hexenoyl-CoA <=> 3-Methylcrotonyl-CoA. 5-Methyl-3-oxo-4-hexenoyl-CoA + CoA <=> 3-Methylcrotonyl-CoA + Acetyl-CoA (R08095, EC 2.3.1.16). Catalysed by acetyl-CoA acyltransferase: fadA, fadI.
- 2-Aminoethylphosphonate <=> Phosphonoacetaldehyde. 2-Aminoethylphosphonate + Pyruvate <=> Phosphonoacetaldehyde + L-Alanine (R04152, EC 2.6.1.37). Catalysed by 2-aminoethylphosphonate-pyruvate transaminase: phnW (BTD91_15430).
- O-Phospho-L-serine <=> 3-Phosphonooxypyruvate. O-Phospho-L-serine + 2-Oxoglutarate <=> 3-Phosphonooxypyruvate + L-Glutamate (R04173, EC 2.6.1.52). Catalysed by phosphoserine aminotransferase: serC (BTD91_12405).
- 2,3,4,5-Tetrahydrodipicolinate <=> (2S,4S)-4-Hydroxy-2,3,4,5-tetrahydrodipicolinate. 2,3,4,5-Tetrahydrodipicolinate + NAD+ + H2O <=> (2S,4S)-4-Hydroxy-2,3,4,5-tetrahydrodipicolinate + NADH + H+ (R04198, EC 1.17.1.8). Catalysed by 4-hydroxy-tetrahydrodipicolinate reductase: dapB (BTD91_04045).
- 2,3,4,5-Tetrahydrodipicolinate <=> (2S,4S)-4-Hydroxy-2,3,4,5-tetrahydrodipicolinate. 2,3,4,5-Tetrahydrodipicolinate + NADP+ + H2O <=> (2S,4S)-4-Hydroxy-2,3,4,5-tetrahydrodipicolinate + NADPH + H+ (R04199, EC 1.17.1.8). Catalysed by 4-hydroxy-tetrahydrodipicolinate reductase: dapB.
- 2,3,4,5-Tetrahydrodipicolinate <=> N-Succinyl-2-L-amino-6-oxoheptanedioate. Succinyl-CoA + 2,3,4,5-Tetrahydrodipicolinate + H2O <=> CoA + N-Succinyl-2-L-amino-6-oxoheptanedioate (R04365, EC 2.3.1.117). Catalysed by 2,3,4,5-tetrahydropyridine-2,6-dicarboxylate N-succinyltransferase: dapD (BTD91_09845).
- N-Succinyl-LL-2,6-diaminoheptanedioate <=> N-Succinyl-2-L-amino-6-oxoheptanedioate. N-Succinyl-LL-2,6-diaminoheptanedioate + 2-Oxoglutarate <=> N-Succinyl-2-L-amino-6-oxoheptanedioate + L-Glutamate (R04475, EC 2.6.1.17). Catalysed by acetylornithine/N-succinyldiaminopimelate aminotransferase: BTD91_07675.
- trans-3-Chloro-2-propene-1-ol <=> trans-3-Chloroallyl aldehyde. trans-3-Chloro-2-propene-1-ol + NAD+ <=> trans-3-Chloroallyl aldehyde + NADH + H+ (R05233, EC 1.1.1.1). Catalysed by S-(hydroxymethyl)glutathione dehydrogenase / alcohol dehydrogenase: BTD91_16330; acetaldehyde dehydrogenase / alcohol dehydrogenase: adhE; alcohol dehydrogenase: yiaY.
- cis-3-Chloro-2-propene-1-ol <=> cis-3-Chloroallyl aldehyde. cis-3-Chloro-2-propene-1-ol + NAD+ <=> cis-3-Chloroallyl aldehyde + NADH + H+ (R05234, EC 1.1.1.1). Catalysed by S-(hydroxymethyl)glutathione dehydrogenase / alcohol dehydrogenase: BTD91_16330; acetaldehyde dehydrogenase / alcohol dehydrogenase: adhE; alcohol dehydrogenase: yiaY.
- Benzoylacetyl-CoA <=> Benzoyl-CoA. Benzoylacetyl-CoA + CoA <=> Benzoyl-CoA + Acetyl-CoA (R05506, EC 2.3.1.16). Catalysed by acetyl-CoA acyltransferase: fadA, fadI.
- 1-Hydroxymethylnaphthalene <=> 1-Naphthaldehyde. 1-Hydroxymethylnaphthalene + NAD+ <=> 1-Naphthaldehyde + NADH + H+ (R06917, EC 1.1.1.1). Catalysed by S-(hydroxymethyl)glutathione dehydrogenase / alcohol dehydrogenase: BTD91_16330; acetaldehyde dehydrogenase / alcohol dehydrogenase: adhE; alcohol dehydrogenase: yiaY.
- (2-Naphthyl)methanol <=> 2-Naphthaldehyde. (2-Naphthyl)methanol + NAD+ <=> 2-Naphthaldehyde + NADH + H+ (R06927, EC 1.1.1.1). Catalysed by S-(hydroxymethyl)glutathione dehydrogenase / alcohol dehydrogenase: BTD91_16330; acetaldehyde dehydrogenase / alcohol dehydrogenase: adhE; alcohol dehydrogenase: yiaY.
- Trinitrotoluene <=> 4-Hydroxylamino-2,6-dinitrotoluene. Trinitrotoluene + 2 NADPH + 2 H+ <=> 4-Hydroxylamino-2,6-dinitrotoluene + 2 NADP+ + H2O (R08014, EC 1.-.-.-). Catalysed by N-ethylmaleimide reductase: BTD91_17045.
- Trinitrotoluene <=> 4-Hydroxylamino-2,6-dinitrotoluene. Trinitrotoluene + 2 NADH + 2 H+ <=> 4-Hydroxylamino-2,6-dinitrotoluene + 2 NAD+ + H2O (R08017, EC 1.-.-.-). Catalysed by N-ethylmaleimide reductase: BTD91_17045.
- Trinitrotoluene <=> 2-Hydroxylamino-4,6-dinitrotoluene. Trinitrotoluene + 2 NADH + 2 H+ <=> 2-Hydroxylamino-4,6-dinitrotoluene + 2 NAD+ + H2O (R08042, EC 1.-.-.-). Catalysed by N-ethylmaleimide reductase: BTD91_17045.
- 3,24-Dioxocholest-4-en-26-oyl-CoA <=> 3-Oxochol-4-en-24-oyl-CoA. 3,24-Dioxocholest-4-en-26-oyl-CoA + CoA <=> 3-Oxochol-4-en-24-oyl-CoA + Propanoyl-CoA (R13467, EC 2.3.1.16). Catalysed by acetyl-CoA acyltransferase: fadA, fadI.
- 3,22-Dioxochol-4-en-24-oyl-CoA <=> 3-Oxopregnene-20-carboxyl-CoA. 3,22-Dioxochol-4-en-24-oyl-CoA + CoA <=> 3-Oxopregnene-20-carboxyl-CoA + Acetyl-CoA (R13471, EC 2.3.1.16). Catalysed by acetyl-CoA acyltransferase: fadA, fadI.
- 3-[(3aS,4S,5R,7aS)-5-Hydroxy-7a-methyl-1-oxooctahydro-1H-inden-4-yl]-3-oxopropanoyl-CoA <=> (3aS,4S,5R,7aS)-5-Hydroxy-7a-methyl-1-oxooctahydro-1H-indene-4-carboxyl-CoA + Acetyl-CoA. 3-[(3aS,4S,5R,7aS)-5-Hydroxy-7a-methyl-1-oxooctahydro-1H-inden-4-yl]-3-oxopropanoyl-CoA + CoA <=> (3aS,4S,5R,7aS)-5-Hydroxy-7a-methyl-1-oxooctahydro-1H-indene-4-carboxyl-CoA + Acetyl-CoA (R13479, EC 2.3.1.16). Catalysed by acetyl-CoA acyltransferase: fadA, fadI.
- 9-Carboxy-6-methyl-3,7-dioxononanoyl-CoA <=> 7-Carboxy-4-methyl-5-oxoheptanoyl-CoA. 9-Carboxy-6-methyl-3,7-dioxononanoyl-CoA + CoA <=> 7-Carboxy-4-methyl-5-oxoheptanoyl-CoA + Acetyl-CoA (R13483, EC 2.3.1.16). Catalysed by acetyl-CoA acyltransferase: fadA, fadI.

Other genes on the map:
- torC (BTD91_11725): pentaheme c-type cytochrome TorC [K03532]
- torD (BTD91_01150): molecular chaperone TorD [K03533]
- fdx (BTD91_03330): ISC system 2Fe-2S type ferredoxin [K04755]

Modules complete in this genome:
- Ectoine biosynthesis, aspartate => ectoine (M00033)
- Pentose phosphate pathway (Pentose phosphate cycle) (M00004)
- Pentose phosphate pathway, oxidative phase, glucose-6P => ribulose-5P (M00006)
- Pentose phosphate pathway, non-oxidative phase, fructose-6P => ribose-5P (M00007)
- Assimilatory sulfate reduction, sulfate => H2S (M00176)
- Dissimilatory nitrate reduction, nitrate => ammonia (M00530)
- Phosphate acetyltransferase-acetate kinase pathway, acetyl-CoA => acetate (M00579)
- CAM (Crassulacean acid metabolism), dark (M00168)
- Ectoine degradation, ectoine => aspartate (M00919)
- Methylcitrate cycle (M00982)
